KBase model GCF_000172635.2: Exchange and demand reactions
Organism: Alteromonas macleodii ATCC 27126
69 reactions.

Boundary reactions, extracellular space, leaves the system: CO2; Gly-Gln; Succinate; Vitamin B12r; Fumarate; Gly-Tyr; Butyrate; Gly-Phe; Glycine; Galactose; (R)-3-Hydroxybutanoate; ala-L-asp-L; BET; Gly-Cys; Thiamin; ala-L-glu-L; Gly-Leu; L-Lysine; Cytosine; gly-glu-L; met-L-ala-L; L-Lactate; XAN; ocdca; HYXN; Ala-His; Uracil; Palmitate; Acetoacetate; Xylose; Gly-Met; Choline; Cys-Gly; ala-L-Thr-L; 4-Hydroxy-benzylalcohol; Ala-Gln; Cd2+; Cbl; L-alanylglycine; Myristic acid; Glycerol; Ala-Leu; gly-pro-L; gly-asp-L; PPi; Vitamin B12; gly-asn-L; L-Proline; Allantoin.

Boundary reactions, extracellular space, both ways: Co2+; Mg; Zn2+; Mn2+; Cl-; fe3; D-Glucose; NH3; Na+; Phosphate; Ca2+; K+; O2; H+; H2O; Sulfate; Cu2+.

Boundary reactions, cytosol, leaves the system: glycogen(n-1); S-Adenosyl-4-methylthio-2-oxobutanoate; Biomass.